alpha-Linolenic acid metabolism in Lentilactobacillus parabuchneri
Subsystem of Lactobacillus parabuchneri strain FAM23166 (Tjmoutinho/Lactobacillus), a genome-scale metabolic model of Lentilactobacillus parabuchneri. It holds 3 reactions and 3 genes.
The model file names no subsystems; reactions are grouped by the subsystem or pathway that their identifiers have in BiGG, VMH, KEGG or MetaCyc, so a group may be only a fragment of its pathway.

reaction | equation | compartment | EC | gene rule | PMID
rxn07680_c: rxn07680 | NAD + 3-Hydroxy-OPC8-CoA <=> NADH + H+ + 3-Oxo-OPC8-CoA | cytosol | 1.1.1.211, 1.1.1.35 | 152331_._23_._peg_._1024 or 152331_._23_._peg_._1837 or 152331_._23_._peg_._911 | -
rxn07688_c: rxn07688 | NAD + 3-Hydroxy-OPC4-CoA <=> NADH + H+ + 3-Oxo-OPC4-CoA | cytosol | 1.1.1.211, 1.1.1.35 | 152331_._23_._peg_._1024 or 152331_._23_._peg_._1837 or 152331_._23_._peg_._911 | -
rxn07684_c: rxn07684 | NAD + 3-Hydroxy-OPC6-CoA <=> NADH + H+ + 3-Oxo-OPC6-CoA | cytosol | 1.1.1.211, 1.1.1.35 | 152331_._23_._peg_._1024 or 152331_._23_._peg_._1837 or 152331_._23_._peg_._911 | -